One subsystem of E. coli iJR904 (bioasp/meneco-pp), a genome-scale metabolic model of an organism or community that the file does not name: 18 reactions.
The model file names no subsystems; reactions are grouped by the subsystem or pathway that their identifiers have in BiGG, VMH, KEGG or MetaCyc, so a group may be only a fragment of its pathway.

reaction | equation | compartment | EC | gene rule | PMID
Enolase | D-Glycerate 2-phosphate <-> Phosphoenolpyruvate + H2O | cytosol | 4.2.1.11 | - | -
Pyruvate kinase | ADP C10H12N5O10P2 + H+ + Phosphoenolpyruvate -> Pyruvate + ATP C10H12N5O13P3 | cytosol | 2.7.1.40 | - | -
Phosphoenolpyruvate synthase | ATP C10H12N5O13P3 + H2O + Pyruvate -> Phosphoenolpyruvate + 2 H+ + Phosphate + AMP C10H12N5O7P | cytosol | 2.7.9.2 | - | -
Fructose-bisphosphate aldolase | D-Fructose 1,6-bisphosphate <-> Glyceraldehyde 3-phosphate + Dihydroxyacetone phosphate | cytosol | 4.1.2.13 | - | -
Triose-phosphate isomerase | Dihydroxyacetone phosphate <-> Glyceraldehyde 3-phosphate | cytosol | 5.3.1.1 | - | -
Fructose 6-phosphate aldolase | D-Fructose 6-phosphate <-> Glyceraldehyde 3-phosphate + Dihydroxyacetone | cytosol | 4.1.2 | - | -
Glyceraldehyde-3-phosphate dehydrogenase | Glyceraldehyde 3-phosphate + NAD+ + Phosphate <-> H+ + 3-Phospho-D-glyceroyl phosphate + NADH | cytosol | 1.2.1.12, 1.2.1.59 | - | -
Phosphoglycerate kinase | 3-Phospho-D-glycerate + ATP C10H12N5O13P3 <-> ADP C10H12N5O10P2 + 3-Phospho-D-glyceroyl phosphate | cytosol | 2.7.2.3 | - | -
Fructose-bisphosphatase | D-Fructose 1,6-bisphosphate + H2O -> Phosphate + D-Fructose 6-phosphate | cytosol | 3.1.3.11 | - | -
Glucose-6-phosphate isomerase | D-Glucose 6-phosphate <-> D-Fructose 6-phosphate | cytosol | 5.3.1.9 | - | -
Glucose-1-phosphatase | D-Glucose 1-phosphate + H2O -> glc-D + Phosphate | periplasm | 3.1.3.10 | - | -
Phosphoglycerate mutase | D-Glycerate 2-phosphate <-> 3-Phospho-D-glycerate | cytosol | 5.4.2.1, 5.4.2.11, 5.4.2.12 | - | -
1,4-alpha-glucan branching enzyme (glycogen -> bglycogen) | Glycogen C6H10O5 -> Branching glycogen | cytosol | 2.4.1.18 | - | -
Glycogen phosphorylase | Branching glycogen + Phosphate -> D-Glucose 1-phosphate | cytosol | 2.4.1.1 | - | -
Glucose-1-phosphate adenylyltransferase | ATP C10H12N5O13P3 + D-Glucose 1-phosphate + H+ -> ADPglucose C16H23N5O15P2 + Diphosphate | cytosol | 2.7.7.27 | - | -
Glycogen synthase (ADPGlc) | ADPglucose C16H23N5O15P2 -> Glycogen C6H10O5 + ADP C10H12N5O10P2 + H+ | cytosol | 2.4.1.21 | - | -
Glycogen phosphorylase | Glycogen C6H10O5 + Phosphate -> D-Glucose 1-phosphate | cytosol | - | - | -
Glycogen debranching enzyme (bglycogen -> glycogen) | Branching glycogen -> Glycogen C6H10O5 | cytosol | 2.4.1.18 | - | -

Subsystem: Glycolysis / Gluconeogenesis